# Cardiolipin Biosynthesis CL(i-12:0/i-13:0/a-25:0/a-15:0) (SMP0051478, PW052386)

Organism: Homo sapiens
Category: Disease

## Summary
Cardiolipin (CL) is an important component of the inner mitochondrial membrane where it constitutes about 20% of the total lipid composition. It is essential for the optimal function of numerous enzymes that are involved in mitochondrial energy metabolism. (Wikipedia) Cardiolipin biosynthesis occurs mainly in the mitochondria, but there also exists an alternative synthesis route for CDP-diacylglycerol that takes place in the endoplasmic reticulum. This second route may supplement this pathway. All membrane-localized enzymes are coloured dark green in the image. First, dihydroxyacetone phosphate (or glycerone phosphate) from glycolysis is used by the cytosolic enzyme glycerol-3-phosphate dehydrogenase [NAD(+)] to synthesize sn-glycerol 3-phosphate. Second, the mitochondrial outer membrane enzyme glycerol-3-phosphate acyltransferase esterifies an acyl-group to the sn-1 position of sn-glycerol 3-phosphate to form 1-acyl-sn-glycerol 3-phosphate (lysophosphatidic acid or LPA). Third, the enzyme 1-acyl-sn-glycerol-3-phosphate acyltransferase converts LPA into phosphatidic acid (PA or 1,2-diacyl-sn-glycerol 3-phosphate) by esterifying an acyl-group to the sn-2 position of the glycerol backbone. PA is then transferred to the inner mitochondrial membrane to continue cardiolipin synthesis. Fourth, magnesium-dependent phosphatidate cytidylyltransferase catalyzes the conversion of PA into CDP-diacylglycerol. Fifth, CDP-diacylglycerol--glycerol-3-phosphate 3-phosphatidyltransferase synthesizes phosphatidylglycerophosphate (PGP). Sixth, phosphatidylglycerophosphatase and protein-tyrosine phosphatase dephosphorylates PGP to form phosphatidylglycerol (PG). Last, cardiolipin synthase catalyzes the synthesis of cardiolipin by transferring a phosphatidyl group from a second CDP-diacylglycerol to PG. It requires a divalent metal cation cofactor. Newly synthesized cardiolipins undergo remodeling, a process carried out by the enzyme tafazzin. A mutated tafazzin gene disrupts this post-synthetic remodeling and causes Barth syndrome (BTHS), an X-linked human disease (PMID: 16973164). BTHS patients seem to lack acyl specificity and consequently, many potential cardiolipin species can exist (PMID: 16226238).

## Reactions and transport
1. NADH + Dihydroxyacetone phosphate + Hydrogen Ion => NAD + Glycerol 3-phosphate; catalyst: Glycerol-3-phosphate dehydrogenase [NAD(+)], cytoplasmic (GPD1)
2. Isododecanoyl-CoA + Glycerol 3-phosphate => Coenzyme A + LPA(i-12:0/0:0); catalyst: Glycerol-3-phosphate acyltransferase 1, mitochondrial (GPAM)
3. LPA(i-12:0/0:0) + Isotridecanoyl-CoA => PA(i-12:0/i-13:0) + Coenzyme A; catalyst: 1-acyl-sn-glycerol-3-phosphate acyltransferase epsilon (AGPAT5)
4. PA(i-12:0/i-13:0) + Cytidine triphosphate => Pyrophosphate + CDP-DG(i-12:0/i-13:0); catalyst: Phosphatidate cytidylyltransferase 2 (CDS2); EC 2.7.7.41
5. CDP-DG(i-12:0/i-13:0) + Glycerol 3-phosphate => Cytidine monophosphate + PGP(i-12:0/i-13:0); catalyst: CDP-diacylglycerol--glycerol-3-phosphate 3-phosphatidyltransferase, mitochondrial (PGS1); EC 2.7.8.5
6. Water + PGP(i-12:0/i-13:0) => PG(i-12:0/i-13:0) + Phosphate; catalyst: Phosphatidylglycerophosphatase and protein-tyrosine phosphatase 1 (PTPMT1)
7. PG(i-12:0/i-13:0) + CDP-DG(a-25:0/a-15:0) => Cytidine monophosphate + CL(i-12:0/i-13:0/a-25:0/a-15:0); catalyst: Cardiolipin synthase (CRLS1)

## Linked pathways
Glycolysis via Dihydroxyacetone phosphate

## Proteins
Phosphatidate cytidylyltransferase 2 (CDS2, O95674); Cardiolipin synthase (CRLS1, Q9UJA2); CDP-diacylglycerol--glycerol-3-phosphate 3-phosphatidyltransferase, mitochondrial (PGS1, Q32NB8); Glycerol-3-phosphate acyltransferase 1, mitochondrial (GPAM, Q9HCL2); Glycerol-3-phosphate dehydrogenase [NAD(+)], cytoplasmic (GPD1, P21695); Phosphatidylglycerophosphatase and protein-tyrosine phosphatase 1 (PTPMT1, Q8WUK0); 1-acyl-sn-glycerol-3-phosphate acyltransferase epsilon (AGPAT5, Q9NUQ2)

## Metabolites
CDP-DG(a-25:0/a-15:0); CDP-DG(i-12:0/i-13:0); CL(i-12:0/i-13:0/a-25:0/a-15:0); Coenzyme A; Cytidine monophosphate; Cytidine triphosphate; Dihydroxyacetone phosphate; Glycerol 3-phosphate; Hydrogen Ion; Isododecanoyl-CoA; Isotridecanoyl-CoA; LPA(i-12:0/0:0); NAD; NADH; PA(i-12:0/i-13:0); PG(i-12:0/i-13:0); PGP(i-12:0/i-13:0); Phosphate; Pyrophosphate; Water

## References
PMID 16678169, PMID 21173190, PMID 22409430, PMID 18238778, PMID 16460752, PMID 24549054, PMID 7772607, PMID 14702039, PMID 17974005